One subsystem of ecoli_k12_genome (kshitijtandon/fisabio-gapseq-workshop), a genome-scale metabolic model of an organism or community that the file does not name: 30 reactions and 13 genes.

- H2O + AMP => Phosphate + Adenosine in the cytosol. Adenosine 5'-monophosphate phosphohydrolase (EC 3.1.3.5), encoded by NP_415013.1 or NP_415201.1 or NP_417224.1.
- H2O + H+ + Adenosine => NH3 + Inosine in the cytosol. Adenosine aminohydrolase (EC 3.5.4.4), encoded by NP_416140.1.
- Phosphate + Inosine <=> Ribose 1-phosphate + HYXN in the cytosol. inosine:phosphate alpha-D-ribosyltransferase (EC 2.4.2.1), encoded by NP_416902.1 or NP_417084.1 or NP_418801.1.
- H2O + NAD + HYXN <=> H+ + NADH + XAN in the cytosol. hypoxanthine:NAD+ oxidoreductase (EC 1.17.1.4, 1.1.1.204), encoded by (NP_414818.1 or NP_417342.1 or NP_417357.1) and NP_417344.1.
- H2O + NAD + XAN <=> H+ + NADH + Urate in the cytosol. xanthine:NAD+ oxidoreductase (EC 1.17.1.4, 1.1.1.204), encoded by (NP_414818.1 or NP_417342.1 or NP_417357.1) and NP_417343.1 and NP_417344.1.
- Phosphate + Deoxyinosine <=> HYXN + deoxyribose-1-phosphate in the cytosol. Deoxyinosine:orthophosphate ribosyltransferase (EC 2.4.2.1), encoded by NP_416902.1 or NP_417084.1 or NP_418799.1 or NP_418801.1.
- Phosphate + Deoxyguanosine <=> Guanine + deoxyribose-1-phosphate in the cytosol. Deoxyguanosine:orthophosphate ribosyltransferase (EC 2.4.2.1), encoded by NP_416902.1 or NP_417084.1 or NP_418799.1 or NP_418801.1.
- Phosphate + Guanosine <=> Ribose 1-phosphate + Guanine in the cytosol. guanosine:phosphate alpha-D-ribosyltransferase (EC 2.4.2.1), encoded by NP_416902.1 or NP_417084.1 or NP_418801.1.
- Phosphate + Adenosine <=> Adenine + Ribose 1-phosphate in the cytosol. Adenosine:phosphate alpha-D-ribosyltransferase (EC 2.4.2.1), encoded by NP_416902.1 or NP_417084.1 or NP_418801.1.
- Phosphate + Deoxyadenosine <=> Adenine + deoxyribose-1-phosphate in the cytosol. Deoxyadenosine:orthophosphate ribosyltransferase (EC 2.4.2.1), encoded by NP_416902.1 or NP_417084.1 or NP_418801.1.
- Phosphate + Deoxyuridine <=> Uracil + deoxyribose-1-phosphate in the cytosol. deoxyuridine:orthophosphate 2-deoxy-D-ribosyltransferase (EC 2.4.2.1), encoded by NP_416902.1 or NP_417084.1 or NP_418799.1 or NP_418801.1.
- Phosphate + Nebularine <=> Ribose 1-phosphate + Purine in the cytosol. purine-nucleoside:phosphate ribosyltransferase (EC 2.4.2.1), encoded by NP_416902.1 or NP_417084.1 or NP_418801.1.
- H2O + CMP => Phosphate + Cytidine in the cytosol. Cytidine-5'-monophosphate phosphohydrolase (EC 3.1.3.5), encoded by NP_415013.1 or NP_415201.1 or NP_417224.1.
- H2O + UMP => Phosphate + Uridine in the cytosol. Uridine 5'-monophosphate phosphohydrolase (EC 3.1.3.5), encoded by NP_415013.1 or NP_415201.1 or NP_417224.1.
- H2O + IMP => Phosphate + Inosine in the cytosol. Inosine 5'-monophosphate phosphohydrolase (EC 3.1.3.5), encoded by NP_415013.1 or NP_415201.1 or NP_417224.1.
- H2O + GMP => Phosphate + Guanosine in the cytosol. Guanosine 5'-monophosphate phosphohydrolase (EC 3.1.3.5), encoded by NP_415013.1 or NP_415201.1 or NP_417224.1.
- H2O + dTMP => Phosphate + Thymidine in the cytosol. Thymidylate 5'-phosphohydrolase (EC 3.1.3.5), encoded by NP_415013.1 or NP_415201.1 or NP_417224.1.
- H2O + dCMP => Phosphate + Deoxycytidine in the cytosol. 2'-Deoxycytidine 5'-monophosphate phosphohydrolase (EC 3.1.3.5), encoded by NP_415013.1 or NP_415201.1 or NP_417224.1.
- H2O + dGMP => Phosphate + Deoxyguanosine in the cytosol. 2'-Deoxyguanosine 5'-monophosphate phosphohydrolase (EC 3.1.3.5), encoded by NP_415013.1 or NP_415201.1 or NP_417224.1.
- H2O + dAMP => Phosphate + Deoxyadenosine in the cytosol. 2'-Deoxyadenosine 5'-monophosphate phosphohydrolase (EC 3.1.3.5), encoded by NP_415013.1 or NP_415201.1 or NP_417224.1.
- H2O + H+ + Deoxyadenosine => NH3 + Deoxyinosine in the cytosol. Deoxyadenosine aminohydrolase (EC 3.5.4.4), encoded by NP_416140.1.
- H2O + dUMP => Phosphate + Deoxyuridine in the cytosol. 2'-Deoxyuridine 5'-monophosphate phosphohydrolase (EC 3.1.3.5), encoded by NP_415013.1 or NP_415201.1 or NP_417224.1.
- H2O + Nicotinamide ribonucleotide => Phosphate + N-Ribosylnicotinamide in the cytosol. Nicotinamide ribonucleotide phosphohydrolase (EC 3.1.3.5), encoded by NP_415013.1 or NP_415201.1 or NP_417224.1.
- Phosphate + N-Ribosylnicotinamide => H+ + Ribose 1-phosphate + Nicotinamide in the cytosol. N-Ribosylnicotinamide:orthophosphate ribosyltransferase (EC 2.4.2.1), encoded by NP_416902.1 or NP_417084.1 or NP_418801.1.
- H2O + XMP => Phosphate + Xanthosine in the cytosol. Xanthosine 5'-phosphate phosphohydrolase (EC 3.1.3.5), encoded by NP_415013.1 or NP_415201.1 or NP_417224.1.
- Phosphate + Xanthosine => Ribose 1-phosphate + XAN in the cytosol. Xanthosine:orthophosphate ribosyltransferase (EC 2.4.2.1), encoded by NP_416902.1 or NP_417084.1 or NP_418801.1.
- H2O + Nicotinate ribonucleotide => Phosphate + Nicotinate D-ribonucleoside in the cytosol. Nicotinate D-ribonucleotide phosphohydrolase (EC 3.1.3.5), encoded by NP_415013.1 or NP_415201.1 or NP_417224.1.
- Phosphate + Nicotinate D-ribonucleoside => H+ + Ribose 1-phosphate + Niacin in the cytosol. Nicotinate D-ribonucleoside:orthophosphate ribosyltransferase (EC 2.4.2.1), encoded by NP_416902.1 or NP_417084.1 or NP_418801.1.
- H2O + 5'-Ribonucleotide => Phosphate + H+ + Ribonucleoside in the cytosol. 5'-ribonucleotide phosphohydrolase (EC 3.1.3.5), encoded by NP_415013.1 or NP_415201.1 or NP_417224.1.
- H2O + dIMP => Phosphate + Deoxyinosine in the cytosol. 5'-nucleotidase (dIMP) (EC 3.1.3.5), encoded by NP_415013.1 or NP_415201.1 or NP_417224.1.

Genes: NP_415013.1, NP_415201.1, NP_417224.1, NP_416140.1, NP_416902.1, NP_417084.1, NP_418801.1, NP_414818.1, NP_417342.1, NP_417357.1, NP_417344.1, NP_418799.1, NP_417343.1

Subsystem: adenosine nucleotides degradation II